mergedModel (LewisLabUCSD/celegans_reconciliation): Alanine, aspartate and glutamate metabolism
Organism: Caenorhabditis elegans
15 reactions and 26 genes.

reaction | equation | compartment | EC | gene rule | PMID
D-Aspartate:oxygen oxidoreductase (deaminating) | H2O + O2 + D-Aspartate → Oxaloacetate + Hydrogen peroxide + Ammonium | cytosol | - | ddo-1 [WBGene00008127] or ddo-2 [WBGene00017565] or ddo-3 [WBGene00017648] | -
L-Aspartate:2-oxoglutarate aminotransferase | 2-Oxoglutarate + L-Aspartate ⇌ Oxaloacetate + L-glutamate | cytosol | - | got-1.1 [WBGene00020145] or got-1.2 [WBGene00020146] or got-1.3 [WBGene00015771] | -
L-Glutamate:NADP+ oxidoreductase (deaminating) | H2O + L-glutamate + NADP+ ⇌ 2-Oxoglutarate + H+ + NADPH + Ammonium | cytosol | - | W07E11.1 [WBGene00012326] | -
L-Glutamate:ammonia ligase (ADP-forming) | L-glutamate + ATP + Ammonium → Phosphate + H+ + L-glutamine + ADP | cytosol | - | gln-1 [WBGene00001602] or gln-2 [WBGene00001603] or gln-3 [WBGene00001604] or gln-5 [WBGene00001606] or gln-6 [WBGene00001607] | -
L-Glutamine amidohydrolase | H2O + L-glutamine → L-glutamate + Ammonium | cytosol | - | glna-1 [WBGene00007480] or glna-2 [WBGene00008435] or glna-3 [WBGene00009271] | -
L-glutamate 1-carboxy-lyase (4-aminobutanoate-forming) | H+ + L-glutamate → CO2 + 4-Aminobutanoate | cytosol | - | unc-25 [WBGene00006762] | -
L-aspartate:L-glutamine amido-ligase (AMP-forming) | H2O + L-glutamine + ATP + L-Aspartate → Diphosphate + H+ + L-glutamate + AMP + L-Asparagine | cytosol | - | asns-1 [WBGene00003816] or asns-2 [WBGene00019730] | -
L-Asparagine amidohydrolase | H2O + L-Asparagine → L-Aspartate + Ammonium | cytosol | - | C27A7.5 [WBGene00007756] | -
L-Alanine:glyoxylate aminotransferase | Glyoxylate + L-Alanine ⇌ Glycine + Pyruvate | cytosol | - | T09B4.8 [WBGene00020382] or agxt-1 [WBGene00011767] | -
L-Alanine:glyoxylate aminotransferase | Glyoxylate + L-Alanine ⇌ Glycine + Pyruvate | mitochondrion | - | T09B4.8 [WBGene00020382] or agxt-1 [WBGene00011767] | -
L-Alanine:2-oxoglutarate aminotransferase | 2-Oxoglutarate + L-Alanine ⇌ L-glutamate + Pyruvate | mitochondrion | - | C32F10.8 [WBGene00016333] | -
L-glutamate:NAD+ oxidoreductase (deaminating) | H2O + L-glutamate + NAD+ ⇌ 2-Oxoglutarate + H+ + NADH + Ammonium | mitochondrion | - | gdh-1 [WBGene00014095] | -
L-Glutamate:NADP+ oxidoreductase (deaminating) | H2O + L-glutamate + NADP+ ⇌ 2-Oxoglutarate + H+ + NADPH + Ammonium | mitochondrion | - | gdh-1 [WBGene00014095] | -
L-Aspartate:2-oxoglutarate aminotransferase | 2-Oxoglutarate + L-Aspartate ⇌ Oxaloacetate + L-glutamate | mitochondrion | - | got-2.1 [WBGene00016652] or got-2.2 [WBGene00015778] | -
(S)-1-pyrroline-5-carboxylate:NADP+ oxidoreductase | 2 H2O + 1-Pyrroline-5-carboxylate + NADP+ → H+ + L-glutamate + NADPH | mitochondrion | - | alh-6 [WBGene00000112] | -

Genes: W07E11.1, gln-1, gln-2, gln-3, gln-5, gln-6, glna-1, glna-2, glna-3, unc-25, got-1.1, got-1.2, got-1.3, ddo-1, ddo-2, ddo-3, T09B4.8, agxt-1, C27A7.5, asns-1, asns-2, gdh-1, C32F10.8, got-2.1, got-2.2, alh-6